One subsystem of Brevundimonas-naejangsanensis (paromita98/RECONSTRUCTION-OF-GENOME-SCALE-METABOLIC-MODEL), a genome-scale metabolic model of Brevundimonas naejangsanensis: 4 reactions and 1 gene.

- 2-Oxoglutarate + L-Tryptophan <=> L-Glutamate + Indolepyruvate in the cytosol. L-Tryptophan:2-oxoglutarate aminotransferase (EC 2.6.1.1, 2.6.1.57, 2.6.1.27), encoded by NZ_CP032707_1_2413705_2412515. KEGG R00684; MetaNetX MNXR104947.
- 2-Oxoglutarate + 5-Hydroxy-L-tryptophan <=> L-Glutamate + 5-Hydroxyindolepyruvate in the cytosol. 5-Hydroxy-L-tryptophan:2-oxoglutarate aminotransferase (EC 2.6.1.1, 2.6.1.57, 2.6.1.27), encoded by NZ_CP032707_1_2413705_2412515. MetaNetX MNXR107675.
- O2 + L-Tyrosine + Tetrahydrobiopterin => H2O + Dihydrobiopterin + L-Dopa in the cytosol. L-Tyrosine,tetrahydrobiopterin:oxygen oxidoreductase (3-hydroxylating) (EC 1.14.16.2), no gene assigned. MetaNetX MNXR107188.
- O2 + L-Tyrosine + Tetrahydrobiopterin => L-Dopa + 4a-Hydroxytetrahydrobiopterin in the cytosol. L-tyrosine,tetrahydrobiopterin:oxygen oxidoreductase(3-hydroxylating) (EC 1.14.16.2), no gene assigned. MetaNetX MNXR110900.

Subsystem: (S)-reticuline biosynthesis I